One subsystem of SRR9220398.asm1 (Gibbons-Lab/2021_microbiome_course_data), a genome-scale metabolic model of an organism or community that the file does not name: 18 reactions and 13 genes.
The model file names no subsystems; reactions are grouped by the subsystem or pathway that their identifiers have in BiGG, VMH, KEGG or MetaCyc, so a group may be only a fragment of its pathway.

reaction | equation | compartment | EC | gene rule | PMID
Tetrahydrodipicolinate acetyltransferase | Acetyl-CoA + H2O + 2,3,4,5-Tetrahydrodipicolinate ⇌ N Acetyl L 2 amino 6 oxopimelate + CoA | cytosol | 2.3.1.-, 2.3.1.89 | k141_449_79 or k141_639_2 | -
Acetyl L L diaminopimelate aminotransferase | N Acetyl L 2 amino 6 oxopimelate + L-Glutamate → N6 Acetyl LL 2 6 diaminopimelate + 2-Oxoglutarate | cytosol | - | k141_449_75 | -
N6 acetyl LL 2 6 diaminoheptanedioate amidohydrolase | N6 Acetyl LL 2 6 diaminopimelate + H2O ⇌ LL-2,6-Diaminoheptanedioate + Acetate | cytosol | - | k141_449_76 | -
Histidinol phosphate transaminase | L-Glutamate + 3-(Imidazol-4-yl)-2-oxopropyl phosphate ⇌ 2-Oxoglutarate + L-Histidinol phosphate | cytosol | 2.6.1.9 | k141_286_2 | -
Formimidoylglutamase | N-Formimidoyl-L-glutamate + H2O → Formamide + L-Glutamate | cytosol | 3.5.3.8 | - | -
Ornithine transacetylase | N2-Acetyl-L-ornithine + L-Glutamate ⇌ N-Acetyl-L-glutamate + L Ornithine | cytosol | 2.3.1.35 | k141_1243_1 | -
Ornithine carbamoyltransferase | Carbamoyl phosphate + L Ornithine ⇌ L-Citrulline + H+ + Phosphate | cytosol | 2.1.3.3 | k141_613_37 | -
3 hydroxyisobutyrate dehydrogenase | 3-Hydroxy-2-methylpropanoate + NAD+ → 2-Methyl-3-oxopropanoate + H+ + NADH | cytosol | - | k141_616_51 or k141_759_2 | -
Imidazole glycerol 3 phosphate synthase | L-Glutamine + 5-[(5-phospho-1-deoxyribulos-1-ylamino)methylideneamino]-1-(5-phosphoribosyl)imidazole-4-carboxamide → 5-Amino-1-(5-Phospho-D-ribosyl)imidazole-4-carboxamide + D-erythro-1-(Imidazol-4-yl)glycerol 3-phosphate + L-Glutamate + H+ | cytosol | 2.4.2.-, 4.1.3.- | k141_286_2 | -
Phosphoribosyl AMP cyclohydrolase | H2O + 1-(5-Phosphoribosyl)-AMP → 1-(5-Phosphoribosyl)-5-[(5-phosphoribosylamino)methylideneamino]imidazole-4-carboxamide | cytosol | 3.5.4.19 | - | -
Sulfinoalanine decarboxylase | L-Cysteate + H+ → CO2 + Taurine | cytosol | 4.1.1.15, 4.1.1.29 | - | -
O succinylhomoserine lyase  methanethiol | Methanethiol + O-Succinyl-L-homoserine → H+ + L-Methionine + Succinate | cytosol | 4.2.99.9 | k141_449_87 | -
L methionine R oxide  H2O2 | Hydrogen peroxide + L-Methionine → H2O + L methionine R oxide | cytosol | - | k141_489_56 | -
L methionine R oxide reductase  trdrd | L methionine R oxide + Reduced thioredoxin → H2O + L-Methionine + Oxidized thioredoxin | cytosol | - | k141_489_56 | -
L methionine S oxide reductase  H2O2 | Hydrogen peroxide + L-Methionine → H2O + L Methionine S oxide | cytosol | - | k141_239_28 | -
L methionine S oxide reductase  trdrd | L Methionine S oxide + Reduced thioredoxin → H2O + L-Methionine + Oxidized thioredoxin | cytosol | 1.8.4.13, 1.8.4.14 | k141_239_28 | -
Tryptophanase  L cysteine | L-Cysteine + H2O → Hydrogen sulfide + Ammonium + Pyruvate | cytosol | 4.4.1.1, 4.4.1.28, 4.4.1.8 | k141_449_87 | -
2 keto 4 methylthiobutyrate transamination | 2-keto-4-methylthiobutyrate + L-Aspartate → L-Methionine + Oxaloacetate | cytosol | - | k141_1158_16 | -

Genes: k141_449_76, k141_449_79, k141_639_2, k141_449_75, k141_616_51, k141_759_2, k141_286_2, k141_489_56, k141_239_28, k141_613_37, k141_1243_1, k141_449_87, k141_1158_16

Subsystem: Amino acids and related molecules